820.5511 (emmamglass/PATHGENN): Drug metabolism - other enzymes
Organism: Bacteroides uniformis
10 reactions and 15 genes.
The model file names no subsystems; reactions are grouped by the subsystem or pathway that their identifiers have in BiGG, VMH, KEGG or MetaCyc, so a group may be only a fragment of its pathway.
The model names genes by KEGG entries, such as bun:Bun01g_20530. These are probably homologs, not this organism's own genes.

reaction | equation | compartment | EC | gene rule | PMID
rxn11757_c: 5-fluorouridine:phosphate alpha-D-ribosyltransferase | 5-FU + Ribose 1-phosphate → 5-Fluorouridine + Phosphate | cytosol | 2.4.2.3 | bun:Bun01g_20530 | -
rxn11760_c: ATP:5-fluorouridine 5'-phosphotransferase | ATP + 5-Fluorouridine ⇌ 5-Fluorouridine monophosphate + ADP + H+ | cytosol | 2.7.1.48 | bun:Bun01g_35540 or bhl:Bache_0960 | -
rxn11766_c: 6-Methylthiopurine 5'-Monophosphate Ribonucleotide:Diphosphate Phospho-D-Ribosyltransferase | 6-Methylmercaptopurine + PRPP ⇌ 6-Methylthioinosine-5'-monophosphate + PPi + H+ | cytosol | 2.4.2.8 | paeu:BN889_05176 or bun:Bun01g_16810 | -
rxn11765_c: 6-Thioinosine 5'-Monophosphate:Diphosphate Phospho-D-Ribosyltransferase | Mercaptopurine + PRPP ⇌ 6-Thioinosine 5'-monophosphate + PPi + H+ | cytosol | 2.4.2.8 | paeu:BN889_05176 or bun:Bun01g_16810 | -
rxn11768_c: 6-thioinosine 5'-monophosphate:NAD+ oxidoreductase | 6-Thioinosine 5'-monophosphate + H2O + NAD ⇌ 6-Thioxanthine 5'-monophosphate + NADH + H+ | cytosol | 1.1.1.205 | crd:CRES_1815 or mig:Metig_1011 or bun:Bun01g_01770 or moi:MOVS_07315 | -
rxn11772_c: 6-Thioxanthine 5'-Monophosphate:L-Glutamine Amido-Ligase (Amp-Forming) | H2O + ATP + L-Glutamine + 6-Thioxanthine 5'-monophosphate ⇌ 6-Thioguanosine monophosphate + PPi + AMP + L-Glutamate + 3 H+ | cytosol | 6.3.5.2 | bun:Bun01g_17250 or bun:Bun01g_17240 | -
rxn11773_c: 6-Thioguanosine Monophosphate:Diphosphate Phospho-D-Ribosyltransferase | Thioguanine + PRPP ⇌ PPi + H+ + 6-Thioguanosine monophosphate | cytosol | 2.4.2.8 | paeu:BN889_05176 or bun:Bun01g_16810 | -
rxn11749_c: 5'-deoxy-5-fluorocytidine aminohydrolase | 5'-Deoxy-5-fluorocytidine + H2O + H+ ⇌ Doxifluridine + NH3 | cytosol | 3.5.4.5 | bun:Bun01g_30310 | -
rxn11761_c: ATP:5-fluorodeoxyuridine 5'-phosphotransferase | Floxuridine + ATP ⇌ 5-Fluorodeoxyuridine monophosphate + ADP + H+ | cytosol | 2.7.1.21 | bun:Bun01g_14450 | -
rxn15727_c: SN38 glucuronide glucuronosohydrolase | SN-38G + H2O ⇌ SN-38 + beta-D-Glucuronic acid | cytosol | 3.2.1.31 | fjo:Fjoh_2082 or bun:Bun01g_01060 | -